CoA synthesis in Enterococcus faecium UAA909
Subsystem of AGORA2 Enterococcus faecium UAA909, a genome-scale metabolic model of Enterococcus faecium UAA909, version 2.01. It holds 11 reactions and 12 genes.

1. acyl-carrier protein synthase, EC 2.7.8.7
   apoprotein + Coenzyme A → acyl carrier protein + proton + adenosine 3,5-bismonophosphate(4-)  (cytosol)
   Genes: SMK_RS04335
   MetaNetX MNXR81542

2. 3-methyl-2-oxobutanoate hydroxymethyltransferase, EC 2.1.2.11
   3-methyl-2-oxobutanoate + Water + 5,10-Methylenetetrahydrofolate → 2-Dehydropantoate + 5,6,7,8-Tetrahydrofolate  (cytosol)
   Genes: 1157476.3.1737.peg
   MetaNetX MNXR3626

3. 2-dehydropantoate 2-reductase, EC 1.1.1.169
   2-Dehydropantoate + proton + Nicotinamide adenine dinucleotide phosphate - reduced → Nicotinamide adenine dinucleotide phosphate + (R)-Pantoate  (cytosol)
   Genes: 1157476.3.2426.peg or 1157476.3.268.peg

4. pantothenate synthase, EC 6.3.2.1
   beta-alanine + ATP + (R)-Pantoate → AMP + proton + (R)-Pantothenate + Diphosphate  (cytosol)
   Genes: 1157476.3.1736.peg
   MetaNetX MNXR4088

5. Pantothenate Kinase, EC 2.7.1.33
   ATP + (R)-Pantothenate → D-4-Phosphopantothenate + ADP + proton  (cytosol)
   Genes: 1157476.3.52_7.peg
   Rhea 16376; KEGG R03018; MetaNetX MNXR103050

6. Phosphopantothenate-Cysteine Ligase, EC 6.3.2.-, 6.3.2.5
   D-4-Phosphopantothenate + ATP + L-cysteine → N-((R)-4-Phosphopantothenoyl)-L-cysteine + AMP + proton + Diphosphate  (cytosol)
   Genes: SMK_RS08080 or SMK_RS08075
   Rhea 25159; KEGG R04230; MetaNetX MNXR103120

7. Phosphopantothenoylcysteine Decarboxylase, EC 4.1.1.36
   N-((R)-4-Phosphopantothenoyl)-L-cysteine + proton → Carbon dioxide + Pantetheine 4-phosphate  (cytosol)
   Genes: 1157476.3.2384.peg
   Rhea 16796; KEGG R03269; MetaNetX MNXR103098

8. Phosphopantetheine Adenylyltransferase (Ec 2.7.7.3)
   ATP + proton + Pantetheine 4-phosphate → Dephospho-CoA + Diphosphate  (cytosol)
   Genes: 1157476.3.1034_15.peg
   MetaNetX MNXR4514

9. Dephospho Coenzyme A Kinase, EC 2.7.1.24
   ATP + Dephospho-CoA → ADP + Coenzyme A + proton  (cytosol)
   Genes: 1157476.3.717_12.peg
   Rhea 18248; KEGG R00130; MetaNetX MNXR97762

10. ATP:Pantothenate 4-Phosphotransferase, EC 2.7.1.33
   ATP + pantetheine ⇌ ADP + proton + Pantetheine 4-phosphate  (cytosol)
   Genes: 1157476.3.52_7.peg
   MetaNetX MNXR5843

11. (R)-4-Phosphopantothenate:L-Cysteine Ligase Ec:6.3.2.5
   D-4-Phosphopantothenate + CTP + L-cysteine → N-((R)-4-Phosphopantothenoyl)-L-cysteine + CMP + proton + Diphosphate  (cytosol)
   Genes: 1157476.3.2383.peg
   MetaNetX MNXR4400